Vitamin B6 metabolism in an organism or community that the file does not name
Subsystem of M_mar (marichards/methanococcus), a genome-scale metabolic model of an organism or community that the file does not name. It holds 3 reactions and 3 genes.
The model file names no subsystems; reactions are grouped by the subsystem or pathway that their identifiers have in BiGG, VMH, KEGG or MetaCyc, so a group may be only a fragment of its pathway.

reaction | equation | compartment | EC | gene rule | PMID
rxn03446_c0: O-Phospho-4-hydroxy-L-threonine phospho-lyase (adding water) | H2O + 4-Phosphonooxy-threonine => H + Phosphate + 4-Hydroxy-L-threonine | cytosol | 4.2.3.1 | fig|267377.1.peg.135 | -
rxn05144_c0: rxn05144 | L-Glutamine + Glyceraldehyde3-phosphate + D-Ribulose5-phosphate => 2 H + 3 H2O + Phosphate + L-Glutamate + Pyridoxal_phosphate | cytosol | - | fig|267377.1.peg.103 or fig|267377.1.peg.1656 | -
rxn05116_c0: rxn05116 | H + 2-Amino-3-oxo-4-phosphonooxybutyrate => CO2 + 3-Amino-2-oxopropyl_phosphate | cytosol | - | unknown gene | -

Genes: fig|267377.1.peg.135, fig|267377.1.peg.103, fig|267377.1.peg.1656